Tyrosine, Tryptophan, and Phenylalanine Metabolism in Eggerthella lenta DSM 2243
Subsystem of Eggerthella lenta DSM 2243 (maitevs/proyecto_redes), a genome-scale metabolic model of Eggerthella lenta DSM 2243. It holds 14 reactions and 16 genes.
The model file names no subsystems; reactions are grouped by the subsystem or pathway that their identifiers have in BiGG, VMH, KEGG or MetaCyc, so a group may be only a fragment of its pathway.

- D-Erythrose 4-phosphate + H2O + Phosphoenolpyruvate => 2-Dehydro-3-deoxy-D-arabino-heptonate 7-phosphate + phosphate in the cytosol. 3-deoxy-D-arabino-heptulosonate 7-phosphate synthetase (EC 2.5.1.54), encoded by g_1738_peg_1967 and unknown genes.
- 2-Dehydro-3-deoxy-D-arabino-heptonate 7-phosphate => 3-Dehydroquinate + phosphate in the cytosol. 3-dehydroquinate synthase (EC 4.2.3.4), encoded by g_1738_peg_2495.
- 3-Dehydroquinate => 3-Dehydroshikimate + H2O in the cytosol. 3-dehydroquinate dehydratase, irreversible (EC 4.2.1.10), encoded by g_1738_peg_2479.
- 3-Dehydroshikimate + H+ + NADPH <=> NADP+ + Shikimate in the cytosol. Shikimate dehydrogenase (EC 1.1.1.25, 1.1.1.282), encoded by g_1738_peg_2880.
- ATP-energy + Shikimate => ADP + H+ + Shikimate 5-phosphate in the cytosol. Shikimate kinase (EC 2.7.1.71), encoded by 479437_5_101_1_peg or 479437_5_2613_1_peg.
- Phosphoenolpyruvate + Shikimate 5-phosphate <=> 5-O-(1-Carboxyvinyl)-3-phosphoshikimate + phosphate in the cytosol. 3-phosphoshikimate 1-carboxyvinyltransferase (EC 2.5.1.19), encoded by 479437_5_1377_6_peg.
- 5-O-(1-Carboxyvinyl)-3-phosphoshikimate => Chorismate + phosphate in the cytosol. Chorismate synthase (EC 4.2.3.5), encoded by 479437_5_2614_peg.
- Chorismate => Prephenate in the cytosol. Chorismate mutase (EC 5.4.99.5), encoded by 479437_5_969_10_peg.
- H+ + Prephenate => CO2 + H2O + Keto-phenylpyruvate in the cytosol. Prephenate dehydratase (EC 4.2.1.51, 4.2.1.91), encoded by 479437_5_1317_13_peg.
- 2-Oxoglutarate + L-phenylalanine <=> L-glutamate + Keto-phenylpyruvate in the cytosol. Phenylalanine Transaminase (EC 2.6.1.1, 2.6.1.5, 2.6.1.57), encoded by 479437_5_1110_20_peg or 479437_5_164_21_peg or 479437_5_196_21_16_peg or 479437_5_196_21_16_peg.
- 2-Oxoglutarate + L-tyrosine <=> 3-(4-hydroxyphenyl)pyruvate + L-glutamate in the cytosol. Tyrosine Transaminase (EC 2.6.1.1, 2.6.1.5, 2.6.1.57), encoded by 479437_5_1110_20_peg or 479437_5_164_21_peg or 479437_5_196_21_16_peg or 479437_5_196_21_16_peg.
- NAD+ + Prephenate => 3-(4-hydroxyphenyl)pyruvate + CO2 + NADH in the cytosol. Prephenate dehydrogenase (EC 1.3.1.12), encoded by 479437_5_1376_15_peg.
- NADP+ + Prephenate => 3-(4-hydroxyphenyl)pyruvate + CO2 + NADPH in the cytosol. PrephenateNADP+ oxidoreductase(decarboxylating) (EC 1.3.1.13), encoded by g_1738_peg_1255.
- C-(3-Indolyl)-glycerol 3-phosphate + L-serine => Glyceraldehyde 3-phosphate + H2O + L-tryptophan in the cytosol. Tryptophan synthase (indoleglycerol phosphate) (EC 4.2.1.20), encoded by 479437_5_1268_12_peg.